Removal of ACPs in an organism or community that the file does not name
Subsystem of Result_A_niger_iMA871 (ankueken/SCC), a genome-scale metabolic model of an organism or community that the file does not name. It holds 21 reactions.

1. Acyl-ACP-hydrolase (698)
   H2O + Butanoyl-[acp] -> Acyl-carrier protein + Butanoate

2. Acyl-ACP-hydrolase (699)
   H2O + Hexanoyl-[acp] -> Acyl-carrier protein + Hexanoate

3. Acyl-ACP-hydrolase (710)
   H2O + Heptadecenoyl-[acp] -> Heptadecenoate + Acyl-carrier protein

4. Acyl-ACP-hydrolase (711)
   H2O + Octadecanoyl-[acp] -> Octadecanoate + Acyl-carrier protein

5. Acyl-ACP-hydrolase (712)
   H2O + Octadecenoyl-[acp] -> Octadecenoate + Acyl-carrier protein

6. Acyl-ACP-hydrolase (713)
   H2O + Octadecadienoyl-[acp] -> Octadecadienoate + Acyl-carrier protein

7. Acyl-ACP-hydrolase (714)
   H2O + Octadecatrienoyl-[acp] -> Octadecatrienoate + Acyl-carrier protein

8. Acyl-ACP-hydrolase (715)
   H2O + Nonadecanoyl-[acp] -> Nonadecanoate + Acyl-carrier protein

9. Acyl-ACP-hydrolase (716)
   H2O + Nonadecenoyl-[acp] -> Nonadecenoate + Acyl-carrier protein

10. Acyl-ACP-hydrolase (718)
   H2O + Eicosanoyl-[acp] -> Eicosanoate + Acyl-carrier protein

11. Acyl-ACP-hydrolase (717)
   H2O + Nonadecadienoyl-[acp] -> Nonadecadienoate + Acyl-carrier protein

12. Acyl-ACP-hydrolase (700)
   H2O + Octanoyl-[acp] -> Acyl-carrier protein + Octanoate

13. Acyl-ACP-hydrolase (701)
   H2O + Decanoyl-[acp] -> Decanoate + Acyl-carrier protein

14. Acyl-ACP-hydrolase (704)
   H2O + Tetradecenoyl-[acp] -> Tetradecenoate + Acyl-carrier protein

15. Acyl-ACP-hydrolase (705)
   H2O + Pentadecanoyl-[acp] -> Pentadecanoate + Acyl-carrier protein

16. Acyl-ACP-hydrolase (702)
   H2O + Dodecanoyl-[acp] -> Acyl-carrier protein + Dodecanoate

17. Acyl-ACP-hydrolase (703)
   H2O + Tetradecanoyl-[acp] -> Tetradecanoate + Acyl-carrier protein

18. Acyl-ACP-hydrolase (709)
   H2O + Heptadecanoyl-[acp] -> Heptadecanoate + Acyl-carrier protein

19. Acyl-ACP-hydrolase (708)
   H2O + Hexadecadienoyl-[acp] -> Hexadecadienoate + Acyl-carrier protein

20. Acyl-ACP-hydrolase (707)
   H2O + Hexadecenoyl-[acp] -> Hexadecenoate + Acyl-carrier protein

21. Acyl-ACP-hydrolase (706)
   H2O + Hexadecanoyl-[acp] -> Hexadecanoate + Acyl-carrier protein